A KEGG organism pathway
Organism: Bacillus cereus Q1 (Prokaryotes > Bacteria > Bacilli > Bacillus)
Genes are placed on KEGG's reference pathway by orthology. The organism may not use every step.

Reaction sequence 1:
1. alpha-D-Glucose => alpha-D-Glucose 6-phosphate. ATP + alpha-D-Glucose <=> ADP + alpha-D-Glucose 6-phosphate (R01786, EC 2.7.1.2). Catalysed by glucokinase: BCQ_1991, glcK (BCQ_4048).
2. alpha-D-Glucose 6-phosphate <=> D-Fructose 6-phosphate (R13199, EC 5.3.1.9). Catalysed by glucose-6-phosphate isomerase: pgi (BCQ_4720).
3. D-Fructose 6-phosphate => D-Fructose 1,6-bisphosphate. ATP + D-Fructose 6-phosphate <=> ADP + D-Fructose 1,6-bisphosphate (R00756, EC 2.7.1.11). Catalysed by 6-phosphofructokinase 1: pfk (BCQ_4403).
4. D-Fructose 1,6-bisphosphate <=> Glycerone phosphate + D-Glyceraldehyde 3-phosphate (R01068, EC 4.1.2.13). Catalysed by fructose-bisphosphate aldolase, class II: fba (BCQ_5176).
5. Glycerone phosphate <=> D-Glyceraldehyde 3-phosphate. D-Glyceraldehyde 3-phosphate <=> Glycerone phosphate (R01015, EC 5.3.1.1). Catalysed by triosephosphate isomerase (TIM): tpi (BCQ_4942).
6. D-Glyceraldehyde 3-phosphate <=> 3-Phospho-D-glyceroyl phosphate. D-Glyceraldehyde 3-phosphate + Orthophosphate + NAD+ <=> 3-Phospho-D-glyceroyl phosphate + NADH + H+ (R01061, EC 1.2.1.12, 1.2.1.59). Catalysed by glyceraldehyde 3-phosphate dehydrogenase (phosphorylating): gap (BCQ_4944); glyceraldehyde-3-phosphate dehydrogenase (NAD(P)+) (phosphorylating): gap (BCQ_4386). Alternatively: D-Glyceraldehyde 3-phosphate + Orthophosphate + NADP+ <=> 3-Phospho-D-glyceroyl phosphate + NADPH + H+ (R01063, EC 1.2.1.59). Catalysed by glyceraldehyde-3-phosphate dehydrogenase (NAD(P)+) (phosphorylating): gap.
7. 3-Phospho-D-glyceroyl phosphate <=> 3-Phospho-D-glycerate. ATP + 3-Phospho-D-glycerate <=> ADP + 3-Phospho-D-glyceroyl phosphate (R01512, EC 2.7.2.3). Catalysed by phosphoglycerate kinase: pgk (BCQ_4943).
8. 3-Phospho-D-glycerate <=> 2-Phospho-D-glycerate. 2-Phospho-D-glycerate <=> 3-Phospho-D-glycerate (R01518, EC 5.4.2.11, 5.4.2.12). Catalysed by 2,3-bisphosphoglycerate-dependent phosphoglycerate mutase: gpm (BCQ_1764), BCQ_2058, gpm (BCQ_2406), gpmA (BCQ_4788); 2,3-bisphosphoglycerate-independent phosphoglycerate mutase: gpmA (BCQ_4941).
9. 2-Phospho-D-glycerate <=> Phosphoenolpyruvate. 2-Phospho-D-glycerate <=> Phosphoenolpyruvate + H2O (R00658, EC 4.2.1.11). Catalysed by enolase 1/2/3: eno (BCQ_4940).
10. Phosphoenolpyruvate => Pyruvate. ATP + Pyruvate <=> ADP + Phosphoenolpyruvate (R00200, EC 2.7.1.40). Catalysed by pyruvate kinase: pykA (BCQ_3137), pykA (BCQ_4402).

Reaction sequence 2:
1. Oxaloacetate => Phosphoenolpyruvate. ATP + Oxaloacetate <=> ADP + Phosphoenolpyruvate + CO2 (R00341, EC 4.1.1.49). Catalysed by phosphoenolpyruvate carboxykinase (ATP): pckA (BCQ_4583).
2. Phosphoenolpyruvate <=> 2-Phospho-D-glycerate. Reaction R00658 (eno), as in step 9 of reaction sequence 1.
3. 2-Phospho-D-glycerate <=> 3-Phospho-D-glycerate. Reaction R01518 (gpm, BCQ_2058, gpmA), as in step 8 of reaction sequence 1.
4. 3-Phospho-D-glycerate <=> 3-Phospho-D-glyceroyl phosphate. Reaction R01512 (pgk), as in step 7 of reaction sequence 1.
5. 3-Phospho-D-glyceroyl phosphate <=> D-Glyceraldehyde 3-phosphate. Reaction R01061 (gap), as in step 6 of reaction sequence 1. Alternatively: Reaction R01063 (gap), as in step 6 of reaction sequence 1.
6. D-Glyceraldehyde 3-phosphate <=> Glycerone phosphate. Reaction R01015 (tpi), as in step 5 of reaction sequence 1.
7. Glycerone phosphate + D-Glyceraldehyde 3-phosphate <=> D-Fructose 1,6-bisphosphate. Reaction R01068 (fba), as in step 4 of reaction sequence 1.
8. D-Fructose 1,6-bisphosphate => D-Fructose 6-phosphate. D-Fructose 1,6-bisphosphate + H2O <=> D-Fructose 6-phosphate + Orthophosphate (R00762, EC 3.1.3.11). Catalysed by fructose-1,6-bisphosphatase II: fbp (BCQ_4780), fbp (BCQ_5173).

Reaction sequence 3:
1. Pyruvate + Thiamin diphosphate => 2-(alpha-Hydroxyethyl)thiamine diphosphate. Pyruvate + Thiamin diphosphate <=> 2-(alpha-Hydroxyethyl)thiamine diphosphate + CO2 (R00014, EC 1.2.4.1). Catalysed by pyruvate dehydrogenase E1 component subunit alpha: pdhA (BCQ_3761); pyruvate dehydrogenase E1 component subunit beta: pdhB (BCQ_3760).
2. 2-(alpha-Hydroxyethyl)thiamine diphosphate + Enzyme N6-(lipoyl)lysine <=> [Dihydrolipoyllysine-residue acetyltransferase] S-acetyldihydrolipoyllysine + Thiamin diphosphate (R03270, EC 1.2.4.1). Catalysed by pyruvate dehydrogenase E1 component subunit alpha: pdhA; pyruvate dehydrogenase E1 component subunit beta: pdhB.
3. [Dihydrolipoyllysine-residue acetyltransferase] S-acetyldihydrolipoyllysine <=> Acetyl-CoA + Enzyme N6-(dihydrolipoyl)lysine. Acetyl-CoA + Enzyme N6-(dihydrolipoyl)lysine <=> CoA + [Dihydrolipoyllysine-residue acetyltransferase] S-acetyldihydrolipoyllysine (R02569, EC 2.3.1.12). Catalysed by pyruvate dehydrogenase E2 component (dihydrolipoyllysine-residue acetyltransferase): acoC (BCQ_2615), pdhC (BCQ_3759).
- Alternative to steps 1-3: Pyruvate => Acetyl-CoA. Pyruvate + CoA + NAD+ <=> Acetyl-CoA + CO2 + NADH + H+ (R00209, EC 1.2.1.104). Catalysed by pyruvate dehydrogenase E1 component subunit alpha: pdhA; pyruvate dehydrogenase E1 component subunit beta: pdhB; dihydrolipoyl dehydrogenase: acoL (BCQ_2614), pdhD (BCQ_3758), bfmbC (BCQ_3950); pyruvate dehydrogenase E2 component (dihydrolipoyllysine-residue acetyltransferase): acoC, pdhC. Alternatively: 2 Reduced ferredoxin + Acetyl-CoA + CO2 + 2 H+ <=> 2 Oxidized ferredoxin + Pyruvate + CoA (R01196, EC 1.2.7.11). Catalysed by 2-oxoglutarate/2-oxoacid ferredoxin oxidoreductase subunit alpha: BCQ_3560; 2-oxoglutarate/2-oxoacid ferredoxin oxidoreductase subunit beta: porB (BCQ_3559).
4. Enzyme N6-(dihydrolipoyl)lysine <=> Enzyme N6-(lipoyl)lysine. Enzyme N6-(dihydrolipoyl)lysine + NAD+ <=> Enzyme N6-(lipoyl)lysine + NADH + H+ (R07618, EC 1.8.1.4). Catalysed by dihydrolipoyl dehydrogenase: acoL, pdhD, bfmbC.

Further reactions:
- beta-D-Glucose => beta-D-Glucose 6-phosphate. ATP + beta-D-Glucose <=> ADP + beta-D-Glucose 6-phosphate (R01600, EC 2.7.1.2). Catalysed by glucokinase: BCQ_1991, glcK.
- alpha-D-Glucose 6-phosphate <=> beta-D-Glucose 6-phosphate (R02739, EC 5.3.1.9). Catalysed by glucose-6-phosphate isomerase: pgi.
- alpha-D-Glucose 6-phosphate <=> beta-D-Fructose 6-phosphate (R02740, EC 5.3.1.9). Catalysed by glucose-6-phosphate isomerase: pgi.
- D-Glyceraldehyde 3-phosphate => 3-Phospho-D-glycerate. D-Glyceraldehyde 3-phosphate + NADP+ + H2O <=> 3-Phospho-D-glycerate + NADPH + H+ (R01058, EC 1.2.1.9). Catalysed by glyceraldehyde-3-phosphate dehydrogenase (NADP+): gapN (BCQ_0934).
- Acetate => Acetyl-CoA. ATP + Acetate + CoA <=> AMP + Diphosphate + Acetyl-CoA (R00235, EC 6.2.1.1). Catalysed by acetyl-CoA synthetase: acs (BCQ_2431), acsA (BCQ_4461), acsA (BCQ_4478).
- Acetaldehyde <=> Acetate. Acetaldehyde + NAD+ + H2O <=> Acetate + NADH + H+ (R00710, EC 1.2.1.3). Catalysed by aldehyde dehydrogenase (NAD+): ywdH (BCQ_1358), aldA (BCQ_2670), dhaS (BCQ_3348).
- (S)-Lactate <=> Pyruvate. (S)-Lactate + NAD+ <=> Pyruvate + NADH + H+ (R00703, EC 1.1.1.27). Catalysed by L-lactate dehydrogenase: ldh (BCQ_1914), ldhP (BCQ_4689), ldhB (BCQ_4814).
- Ethanol <=> Acetaldehyde. Ethanol + NAD+ <=> Acetaldehyde + NADH + H+ (R00754, EC 1.1.1.1). Catalysed by S-(hydroxymethyl)glutathione dehydrogenase / alcohol dehydrogenase: adhB (BCQ_2941), BCQ_PI181; acetaldehyde dehydrogenase / alcohol dehydrogenase: BCQ_4155; alcohol dehydrogenase, propanol-preferring: adhB (BCQ_2203).
- D-Glucose 1-phosphate <=> alpha-D-Glucose 6-phosphate (R00959, EC 5.4.2.2). Catalysed by phosphoglucomutase: manB (BCQ_4741), manB (BCQ_5094).
- D-Glucose => alpha-D-Glucose 6-phosphate. Protein N(pi)-phospho-L-histidine + D-Glucose <=> Protein histidine + alpha-D-Glucose 6-phosphate (R02738, EC 2.7.1.199). Catalysed by sugar PTS system EIIA component: BCQ_5160; glucose PTS system EIICBA or EIICB component: ptsG (BCQ_3840).
- Salicin => Salicin 6-phosphate. Protein N(pi)-phospho-L-histidine + Salicin <=> Protein histidine + Salicin 6-phosphate (R04394, EC 2.7.1.-). Catalysed by sugar PTS system EIIA component: BCQ_5160.
- Salicin 6-phosphate => beta-D-Glucose 6-phosphate. Salicin 6-phosphate + H2O <=> Salicyl alcohol + beta-D-Glucose 6-phosphate (R05134, EC 3.2.1.86). Catalysed by 6-phospho-beta-glucosidase: celF (BCQ_5031).
- Arbutin => Arbutin 6-phosphate. Protein N(pi)-phospho-L-histidine + Arbutin <=> Protein histidine + Arbutin 6-phosphate (R05132, EC 2.7.1.-). Catalysed by sugar PTS system EIIA component: BCQ_5160.
- Arbutin 6-phosphate => beta-D-Glucose 6-phosphate. Arbutin 6-phosphate + H2O <=> Hydroquinone + beta-D-Glucose 6-phosphate (R05133, EC 3.2.1.86). Catalysed by 6-phospho-beta-glucosidase: celF.

Name of this pathway: Glycolysis / Gluconeogenesis - Bacillus cereus Q1
KEGG pathway bcq00010
Class: Metabolism > Carbohydrate metabolism

Glycolysis is the process of converting glucose into pyruvate and generating small amounts of ATP (energy) and NADH (reducing power). It is a central pathway that produces important precursor metabolites: six-carbon compounds of glucose-6P and fructose-6P and three-carbon compounds of glycerone-P, glyceraldehyde-3P, glycerate-3P, phosphoenolpyruvate, and pyruvate. Acetyl-CoA, another important precursor metabolite, is produced by oxidative decarboxylation of pyruvate. When the enzyme genes of this pathway are examined in completely sequenced genomes, the reaction steps of three-carbon compounds from glycerone-P to pyruvate form a conserved core module, which is found in almost all organisms and which sometimes contains operon structures in bacterial genomes. Gluconeogenesis is a synthesis pathway of glucose from noncarbohydrate precursors. It is essentially a reversal of glycolysis with minor variations of alternative paths.

Modules complete in this genome:
- Glycolysis, core module involving three-carbon compounds (M00002)
- Gluconeogenesis, oxaloacetate => fructose-6P (M00003)
- Glycolysis (Embden-Meyerhof pathway), glucose => pyruvate (M00001)
- Pyruvate oxidation, pyruvate => acetyl-CoA (M00307)
